Phenylalanine, tyrosine and tryptophan biosynthesis in Collinsella sp. An307
Subsystem of 1965630.0 (lanl/friendlyNets), a genome-scale metabolic model of Collinsella sp. An307. It holds 11 reactions and 10 genes.
The model file names no subsystems; reactions are grouped by the subsystem or pathway that their identifiers have in BiGG, VMH, KEGG or MetaCyc, so a group may be only a fragment of its pathway.

- Shikimate + ATP -> 3-phosphoshikimate + ADP + H+ in the cytosol. ATP:shikimate 3-phosphotransferase (EC 2.7.1.71), encoded by WP_239286709.1 or WP_087430085.1.
- Phosphoenolpyruvate + 3-phosphoshikimate <-> Phosphate + 5-O--1-Carboxyvinyl-3-phosphoshikimate in the cytosol. Phosphoenolpyruvate:3-phosphoshikimate 5-O-(1-carboxyvinyl)-transferase (EC 2.5.1.19), encoded by WP_087431133.1.
- 5-O--1-Carboxyvinyl-3-phosphoshikimate -> Phosphate + Chorismate in the cytosol. 5-O-(1-Carboxyvinyl)-3-phosphoshikimate phosphate-lyase (chorismate-forming) (EC 4.2.3.5), encoded by WP_087431134.1.
- Chorismate -> Prephenate in the cytosol. Chorismate pyruvatemutase (EC 5.4.99.5), encoded by WP_087431135.1 or WP_239286709.1 or WP_087431135.1.
- NAD + Prephenate -> NADH + p-hydroxyphenylpyruvate + CO2 in the cytosol. Prephenate:NAD+ oxidoreductase(decarboxylating) (EC 1.3.1.12), encoded by WP_087431133.1 or WP_087431131.1.
- NADP + Prephenate -> NADPH + CO2 + p-hydroxyphenylpyruvate in the cytosol. Prephenate:NADP+ oxidoreductase(decarboxylating) (EC 1.3.1.13), encoded by WP_087431131.1.
- H+ + Prephenate -> Phenylpyruvate + H2O + CO2 in the cytosol. prephenate hydro-lyase (decarboxylating; phenylpyruvate-forming) (EC 4.2.1.51, 4.2.1.91), encoded by WP_087431135.1 or WP_239286709.1 or WP_087431135.1.
- NADP + Shikimate <-> 3-Dehydroshikimate + NADPH + H+ in the cytosol. Shikimate:NADP+ 3-oxidoreductase (EC 1.1.1.25, 1.1.1.282), encoded by WP_239286709.1.
- H2O + Phosphoenolpyruvate + D-Erythrose4-phosphate -> Phosphate + DAHP in the cytosol. Phosphoenolpyruvate:D-erythrose-4-phosphate C-(1-carboxyvinyl)transferase (phosphate hydrolysing, 2-carboxy-2-oxoethyl-forming) (EC 2.5.1.54, 4.1.2.15), encoded by WP_087430261.1 and WP_087431130.1.
- DAHP -> 5-Dehydroquinate + Phosphate in the cytosol. 2-Dehydro-3-deoxy-D-arabino-heptonate 7-phosphate phosphate-lyase (cyclyzing) (EC 4.2.3.4), encoded by WP_087431132.1.
- 5-Dehydroquinate -> H2O + 3-Dehydroshikimate in the cytosol. 3-Dehydroquinate hydro-lyase (EC 4.2.1.10), encoded by WP_087431136.1.

Genes: WP_239286709.1, WP_087430085.1, WP_087431133.1, WP_087431131.1, WP_087431132.1, WP_087431135.1, WP_087431134.1, WP_087431136.1, WP_087430261.1, WP_087431130.1